Lysine metabolism in an organism or community that the file does not name
Subsystem of SRR9220185.asm1 (Gibbons-Lab/2021_microbiome_course_data), a genome-scale metabolic model of an organism or community that the file does not name. It holds 8 reactions and 3 genes.
The model file names no subsystems; reactions are grouped by the subsystem or pathway that their identifiers have in BiGG, VMH, KEGG or MetaCyc, so a group may be only a fragment of its pathway.

1. L-aminoadipate-semialdehyde dehydrogenase (NADH), EC 1.2.1.31
   L 2 Aminoadipate 6 semialdehyde + H2O + NAD+ -> L 2 Aminoadipate + 2 H+ + NADH  (cytosol)

2. 2 aminoadipate transaminase, EC 2.6.1.39
   2 Oxoadipate + L-Glutamate <-> L 2 Aminoadipate + 2-Oxoglutarate  (cytosol)
   Genes: k141_25_96

3. 5-aminopentanoate:2-oxoglutarate aminotransferase, EC 2.6.1.48
   5-Aminopentanoate + 2-Oxoglutarate <-> L-Glutamate + 5-Oxopentanoate  (cytosol)

4. Glutarate-semialdehyde:NAD+ oxidoreductase, EC 1.2.1.20
   H2O + NAD+ + 5-Oxopentanoate <-> Glutarate + 2 H+ + NADH  (cytosol)
   Genes: k141_10_20

5. Glutaryl-CoA synthetase, EC 6.2.1.6
   ATP + CoA + Glutarate -> ADP + Glutaryl-CoA mitochondria + Phosphate  (cytosol)

6. Glutaryl CoAdihydrolipoamide S succinyltransferase, EC 2.3.1.61
   S-Glutaryldihydrolipoamide + CoA <-> Dihydrolipoamide + Glutaryl-CoA mitochondria  (cytosol)
   Genes: k141_25_54

7. Glutaryl-CoA dehydrogenase (citosol), EC 1.3.8.6, 1.3.99.7
   FAD + Glutaryl-CoA mitochondria + H+ -> Crotonoyl-CoA + CO2 + FADH2  (cytosol)

8. 2 Oxoadipatelipoamde 2 oxidoreductase decarboxylating and acceptor succinylating, EC 1.2.4.2
   2 Oxoadipate + H+ + Lipoamide -> S-Glutaryldihydrolipoamide + CO2  (cytosol)
   Genes: k141_25_54

Genes: k141_25_96, k141_25_54, k141_10_20